One subsystem of Bacillus methanolicus MGA3 (MSB4MCF/Microbial-Cell-Factories), a genome-scale metabolic model of Bacillus methanolicus MGA3: 19 reactions and 3 genes.
The model file names no subsystems; reactions are grouped by the subsystem or pathway that their identifiers have in BiGG, VMH, KEGG or MetaCyc, so a group may be only a fragment of its pathway.

1. Acyl CoA dehydrogenase  decanoyl CoA, EC 1.1.1, 1.3.99.3
   Decanoyl CoA + NAD+ <-> trans-Dec-2-enoyl-CoA + H+ + NADH  (cytosol)
   Genes: NEED_CURATION
   MetaNetX MNXR95312

2. Acyl CoA dehydrogenase  dodecanoyl CoA
   Dodecanoyl CoA n C120CoA + NAD+ <-> H+ + NADH + Trans Dodec 2 enoyl CoA  (cytosol)
   Genes: NEED_CURATION
   MetaNetX MNXR95314

3. 3 hydroxyacyl CoA dehydratase  3 hydroxydodecanoyl CoA, EC 4.2.1.17, 4.2.1.74
   (S)-3-Hydroxydodecanoyl-CoA <-> H2O + Trans Dodec 2 enoyl CoA  (cytosol)
   Genes: NEED_CURATION
   Rhea 31078, 31076; KEGG R04170; MetaNetX MNXR97890

4. Acyl-CoA dehydrogenase (hexadecanoyl-CoA)
   NAD+ + Palmitoyl-CoA (n-C16:0CoA) <-> H+ + trans-Hexadec-2-enoyl-CoA + NADH  (cytosol)
   Genes: NEED_CURATION
   Rhea 46075, 46074; MetaNetX MNXR95316

5. Fatty acid  CoA ligase  Iso C140
   ATP + CoA + Fatty acid (Iso-C14:0) <-> AMP + fa1coa_C35H59N7O17P3S + Diphosphate  (cytosol)
   Genes: NEED_CURATION
   MetaNetX MNXR99146

6. Fatty acid  CoA ligase  anteiso C150
   ATP + CoA + Fatty acid (Anteiso-C15:0) <-> AMP + fa4coa_C36H61N7O17P3S + Diphosphate  (cytosol)
   Genes: NEED_CURATION
   MetaNetX MNXR99152

7. Fatty acid  CoA ligase  Iso C150
   ATP + CoA + Fatty acid (Iso-C15:0) <-> AMP + fa3coa_C36H61N7O17P3S + Diphosphate  (cytosol)
   Genes: NEED_CURATION
   MetaNetX MNXR99151

8. Fatty acid  CoA ligase  Iso C160
   ATP + CoA + Fatty acid (iso-C16:0) <-> AMP + fa6coa_C37H63N7O17P3S + Diphosphate  (cytosol)
   Genes: NEED_CURATION
   MetaNetX MNXR99154

9. Fatty acid  CoA ligase  Iso C161
   ATP + CoA + Fatty acid (Iso-C16:1) <-> AMP + Iso C161 CoA + Diphosphate  (cytosol)
   Genes: NEED_CURATION
   MetaNetX MNXR99157

10. Fatty acid  CoA ligase  anteiso C170
   ATP + CoA + Fatty acid (Anteiso-C17:0) <-> AMP + fa12coa_C38H65N7O17P3S + Diphosphate  (cytosol)
   Genes: NEED_CURATION
   MetaNetX MNXR99161

11. Fatty acid  CoA ligase  Iso C170
   ATP + CoA + Fatty acid (Iso-C17:0) <-> AMP + fa11coa_C38H65N7O17P3S + Diphosphate  (cytosol)
   Genes: NEED_CURATION
   MetaNetX MNXR99160

12. Fatty acid  CoA ligase  anteiso C171
   ATP + CoA + Fatty acid (Anteiso-C17:1) <-> AMP + Anteiso C171 CoA + Diphosphate  (cytosol)
   Genes: NEED_CURATION
   MetaNetX MNXR99163

13. Fatty acid  CoA ligase  Iso C171
   ATP + CoA + Fatty acid (Iso-C17:1) <-> AMP + Iso C171 CoA + Diphosphate  (cytosol)
   Genes: NEED_CURATION
   MetaNetX MNXR99162

14. 3 hydroxyacyl CoA dehydrogenase  acetoacetyl CoA, EC 1.1.1.35
   Acetoacetyl-CoA + H+ + NADH <-> S 3 Hydroxybutyryl CoA + NAD+  (cytosol)
   Genes: NEED_CURATION
   Rhea 30802, 30799; KEGG R01975; MetaNetX MNXR100541

15. 3 hydroxyacyl CoA dehydratase  3 hydroxybutanoyl CoA, EC 4.2.1.150, 4.2.1.17, 4.2.1.55
   S 3 Hydroxybutyryl CoA <-> Crotonoyl-CoA + H2O  (cytosol)
   Genes: NEED_CURATION
   Rhea 26558, 26559; KEGG R03026; MetaNetX MNXR97883

16. 3 hydroxyacyl CoA dehydrogenase
   3-Hydroxy-2-methylpropanoate + NAD+ -> H+ + S Methylmalonate semialdehyde + NADH  (cytosol)
   Genes: BMMGA3_RS13935
   MetaNetX MNXR100553

17. B-ketoacyl synthetase (n-C14:0), EC 2.3.1.41
   Acetyl-CoA + 17 H+ + 6 Malonyl-CoA + 12 NADPH -> 6 CO2 + 7 CoA + 5 H2O + 12 NADP+ + Tetradecanoate (n-C14:0)  (cytosol)
   Genes: NEED_CURATION
   MetaNetX MNXR100917

18. Enoyl CoA hydratase  bacterial, EC 4.2.1.17
   2-Methylprop-2-enoyl-CoA + H2O <-> S 3 Hydroxyisobutyryl CoA  (cytosol)
   Genes: NEED_CURATION
   MetaNetX MNXR97887

19. Di trans poly cis Decaprenyl diphosphateisopentenyl diphosphate undecaprenylcistransferase
   7 Isopentenyl diphosphate + Trans trans cis Geranylgeranyl pyrophosphate -> Di trans poly cis Undecaprenyl diphosphate + 7 Diphosphate  (cytosol)
   Genes: BMMGA3_RS06110
   MetaNetX MNXR100875

Genes: NEED_CURATION, BMMGA3_RS13935, BMMGA3_RS06110

Subsystem: Lipids